Listeria_monocytogenes_SLCC_2378 (opencobra/cobratoolbox): Aminosugar metabolism
Organism: Listeria monocytogenes
11 reactions and 20 genes.

- proton + UTP + N-Acetyl-D-glucosamine 1-phosphate → Diphosphate + UDP-N-acetyl-alpha-D-glucosamine(2-) in the cytosol. UDP-N-acetylglucosamine diphosphorylase (EC 2.7.7.23), encoded by 879088.6.peg.213.
- UDP-N-acetyl-alpha-D-glucosamine(2-) ⇌ UDP-N-acetyl-D-mannosamine in the cytosol. UDP-N-acetylglucosamine 2-epimerase (EC 5.1.3.14), encoded by 879088.6.peg.2546.
- Undecaprenyl diphospho N-acetyl-glucosamine + UDP-N-acetyl-D-mannosamine ⇌ proton + UDP + N-Acetyl-beta-D-mannosaminyl-1,4-N-acetyl-D- glucosaminyldiphosphoundecaprenol in the cytosol. beta-1,4-N-acetylmannosaminyltransferase, encoded by 879088.6.peg.2529.
- Water + UDP-N-acetyl-alpha-D-glucosamine(2-) ⇌ proton + UDP + N-acetyl-D-mannosamine in the cytosol. UDP-N-acetyl-D-glucosamine 2-epimerase (Hydrolysis) (EC 3.2.1.183, 5.1.3.14, 5.1.3.7), encoded by 879088.6.peg.2546.
- ATP + N-acetyl-D-mannosamine → proton + ADP + N-acetyl-D-mannosamine 6-phosphate(2-) in the cytosol. N-acetyl-D-mannosamine kinase (EC 2.7.1.60), encoded by 879088.6.peg.2818 or 879088.6.peg.2789.
- N-acetyl-D-mannosamine 6-phosphate(2-) ⇌ N-acetyl-D-glucosamine 6-phosphate(2-) in the cytosol. N-acetylmannosamine 6-phosphate epimerase (EC 5.1.3.9), encoded by 879088.6.peg.2823.
- Water + N-acetyl-D-glucosamine 6-phosphate(2-) → acetate + D-Glucosamine 6-phosphate in the cytosol. N-acetylglucosamine-6-phosphate deacetylase (EC 3.5.1.25), encoded by 879088.6.peg.2138 or 879088.6.peg.978.
- Water + D-Glucosamine 6-phosphate → Ammonium + D-Fructose 6-phosphate in the cytosol. glucosamine-6-phosphate deaminase (EC 3.5.99.6), encoded by 879088.6.peg.979 or 879088.6.peg.898 or 879088.6.peg.2365 or 879088.6.peg.980 or 879088.6.peg.2743.
- L-glutamine + D-Fructose 6-phosphate → L-glutamate(1-) + D-Glucosamine 6-phosphate in the cytosol. glutamine-fructose-6-phosphate transaminase (EC 2.6.1.16), encoded by 879088.6.peg.2017 or 879088.6.peg.2018 or 879088.6.peg.45 or 879088.6.peg.764.
- UDP-N-acetyl-alpha-D-glucosamine(2-) ⇌ UDP-N-acetyl-D-galactosamine(2-) in the cytosol. UDP-N-acetylglucosamine 4-epimerase (EC 5.1.3.2, 5.1.3.7), encoded by 879088.6.peg.2485.
- UDP-N-acetyl-alpha-D-glucosamine(2-) + Phosphoenolpyruvate ⇌ hydrogenphosphate + UDP-N-acetyl-3-O-(1-carboxyvinyl)-D-glucosamine in the cytosol. UDP-N-acetylglucosamine 1-carboxyvinyltransferase (EC 2.5.1.7), encoded by 879088.6.peg.2534 or 879088.6.peg.2560.

Genes: 879088.6.peg.2138, 879088.6.peg.978, 879088.6.peg.2823, 879088.6.peg.2818, 879088.6.peg.2789, 879088.6.peg.979, 879088.6.peg.898, 879088.6.peg.2365, 879088.6.peg.980, 879088.6.peg.2743, 879088.6.peg.2017, 879088.6.peg.2018, 879088.6.peg.45, 879088.6.peg.764, 879088.6.peg.2529, 879088.6.peg.2546, 879088.6.peg.2485, 879088.6.peg.2534, 879088.6.peg.2560, 879088.6.peg.213